Lactobacillus curvatus strain RI-193 (Tjmoutinho/Lactobacillus): Cysteine and methionine metabolism
Organism: Latilactobacillus curvatus
5 reactions and 4 genes.
The model file names no subsystems; reactions are grouped by the subsystem or pathway that their identifiers have in BiGG, VMH, KEGG or MetaCyc, so a group may be only a fragment of its pathway.

- H2O + 5-Methylthioadenosine <=> Adenine + 5-Methylthio-D-ribose in the cytosol. Methylthioadenosine methylthioribohydrolase (EC 3.2.2.16, 3.2.2.9), encoded by 28038__SBML_DOT#SBML_DOT__peg_._531 and 28038__SBML_DOT#SBML_DOT__peg_._531.
- H2O + S-Adenosyl-homocysteine <=> Adenine + S-Ribosylhomocysteine in the cytosol. S-Adenosyl-L-homocysteine homocysteinylribohydrolase (EC 3.2.2.9), encoded by 28038__SBML_DOT#SBML_DOT__peg_._531 and 28038__SBML_DOT#SBML_DOT__peg_._531.
- H2O + ATP + L-Methionine => Phosphate + PPi + S-Adenosyl-L-methionine + H+ in the cytosol. ATP:L-methionine S-adenosyltransferase (EC 2.5.1.6), encoded by 28038__SBML_DOT#SBML_DOT__peg_._1585.
- NAD + 3-Mercaptolactate <=> NADH + H+ + Mercaptopyruvate in the cytosol. 3-Mercaptolactate:NAD+ oxidoreductase (EC 1.1.1.27), encoded by 28038__SBML_DOT#SBML_DOT__peg_._1531.
- H2O + S-Adenosyl-homocysteine <=> Homocysteine + Adenosine in the cytosol. S-Adenosyl-L-homocysteine hydrolase (EC 3.3.1.1), encoded by 28038__SBML_DOT#SBML_DOT__peg_._1797.

Genes: 28038__SBML_DOT#SBML_DOT__peg_._531, 28038__SBML_DOT#SBML_DOT__peg_._1585, 28038__SBML_DOT#SBML_DOT__peg_._1531, 28038__SBML_DOT#SBML_DOT__peg_._1797